phaeogem Ectocarpus sp6 SP: oleate beta-oxidation
Organism: Ectocarpus
6 reactions and 18 genes.

- (S)-3-hydroxybutanoyl-CoA + NAD+ <-> acetoacetyl-CoA + NADH + H+ in the cytosol. 3-hydroxyacyl-CoA dehydrogenase, encoded by (Ecto_sp6_S_contig8_17245_1 and Ecto_sp6_S_contig142_3719_1) or (Ecto_sp6_S_contig101_808_1) or (Ecto_sp6_S_contig3_8896_1) or (Ecto_sp6_S_contig39_11111_1) or (Ecto_sp6_S_contig45_12471_1) or (Ecto_sp6_S_contig8_17181_1) or (Ecto_sp6_S_contig63_15159_1) or (Ecto_sp6_S_contig1_229_1) or (Ecto_sp6_S_contig113_1619_1) or (Ecto_sp6_S_contig1_299_1) or (Ecto_sp6_S_contig23_7172_1) or (Ecto_sp6_S_contig8_17245_1).
- 2 acetyl-CoA <-> acetoacetyl-CoA + CoA in the cytosol. Acetyl-CoA:acetyl-CoA C-acetyltransferase, encoded by (Ecto_sp6_S_contig43_12239_1) or (Ecto_sp6_S_contig28_8347_1) or (Ecto_sp6_S_contig101_808_1) or (Ecto_sp6_S_contig58_14411_1) or (Ecto_sp6_S_contig13_2729_1) or (Ecto_sp6_S_contig8_17181_1) or (Ecto_sp6_S_contig3_8896_1).
- (2E)-dec-2-enoyl-CoA + H2O -> (S)-3-hydroxydecanoyl-CoA in the cytosol. (S)-Hydroxydecanoyl-CoA hydro-lyase, encoded by (Ecto_sp6_S_contig101_808_1) or (Ecto_sp6_S_contig21_6495_1).
- (S)-3-hydroxydecanoyl-CoA + NAD+ -> 3-oxodecanoyl-CoA + NADH + H+ in the cytosol. (S)-Hydroxydecanoyl-CoA:NAD+ oxidoreductase, encoded by (Ecto_sp6_S_contig8_17245_1 and Ecto_sp6_S_contig142_3719_1) or (Ecto_sp6_S_contig101_808_1) or (Ecto_sp6_S_contig3_8896_1).
- 3-oxodecanoyl-CoA + CoA -> octanoyl-CoA + acetyl-CoA in the cytosol. Octanoyl-CoA:acetyl-CoA C-acyltransferase, encoded by Ecto_sp6_S_contig13_2729_1.
- (5Z)-tetradecenoyl-CoA + an oxidized electron-transfer flavoprotein + H+ -> (2E,5Z)-tetradecenoyl-CoA + a reduced electron-transfer flavoprotein in the cytosol. long-chain-acyl-CoA dehydrogenase, encoded by Ecto_sp6_S_contig5_13250_1.

Genes: Ecto_sp6_S_contig43_12239_1, Ecto_sp6_S_contig28_8347_1, Ecto_sp6_S_contig101_808_1, Ecto_sp6_S_contig58_14411_1, Ecto_sp6_S_contig13_2729_1, Ecto_sp6_S_contig8_17181_1, Ecto_sp6_S_contig3_8896_1, Ecto_sp6_S_contig8_17245_1, Ecto_sp6_S_contig142_3719_1, Ecto_sp6_S_contig39_11111_1, Ecto_sp6_S_contig45_12471_1, Ecto_sp6_S_contig63_15159_1, Ecto_sp6_S_contig1_229_1, Ecto_sp6_S_contig113_1619_1, Ecto_sp6_S_contig1_299_1, Ecto_sp6_S_contig23_7172_1, Ecto_sp6_S_contig21_6495_1, Ecto_sp6_S_contig5_13250_1